Folate biosynthesis - Desulfovibrio sp. 86
KEGG pathway delf00790
Organism: Desulfovibrio sp. 86 (Prokaryotes > Bacteria > Thermodesulfobacteriota > Desulfovibrio)
The steps and any description are KEGG's general ones. This genome's genes are matched to them by orthology.
Only part of this genome's gene assignments is listed here.
Class: Metabolism > Metabolism of cofactors and vitamins

PreQ1 biosynthesis, GTP => 7-Aminomethyl-7-deazaguanine (module M00988, partly present):
1) GTP => Formamidopyrimidine nucleoside triphosphate. GTP + H2O <=> Formamidopyrimidine nucleoside triphosphate (R00428, EC 3.5.4.16). Catalysed by GTP cyclohydrolase IB: folE (DESU86_0121), folE (DESU86_0596).
2) Formamidopyrimidine nucleoside triphosphate => 2,5-Diaminopyrimidine nucleoside triphosphate. Formamidopyrimidine nucleoside triphosphate + H2O <=> 2,5-Diaminopyrimidine nucleoside triphosphate + Formate (R05046, EC 3.5.4.16). Catalysed by GTP cyclohydrolase IB: folE.
3) 2,5-Diaminopyrimidine nucleoside triphosphate <=> 2,5-Diamino-6-(5'-triphosphoryl-3',4'-trihydroxy-2'-oxopentyl)-amino-4-oxopyrimidine (R05048, EC 3.5.4.16). Catalysed by GTP cyclohydrolase IB: folE.
4) 2,5-Diamino-6-(5'-triphosphoryl-3',4'-trihydroxy-2'-oxopentyl)-amino-4-oxopyrimidine => 7,8-Dihydroneopterin 3'-triphosphate. 7,8-Dihydroneopterin 3'-triphosphate + H2O <=> 2,5-Diamino-6-(5'-triphosphoryl-3',4'-trihydroxy-2'-oxopentyl)-amino-4-oxopyrimidine (R04639, EC 3.5.4.16). Catalysed by GTP cyclohydrolase IB: folE.
5) 7,8-Dihydroneopterin 3'-triphosphate => 6-Carboxy-5,6,7,8-tetrahydropterin. Reaction R09959.
6) 6-Carboxy-5,6,7,8-tetrahydropterin => 7-Carboxy-7-carbaguanine. Reaction R10002.
7) 7-Carboxy-7-carbaguanine => 7-Cyano-7-carbaguanine. 2 ATP + Ammonia + 7-Carboxy-7-carbaguanine <=> 2 AMP + 2 Diphosphate + 7-Cyano-7-carbaguanine (R09978, EC 6.3.4.20). Catalysed by 7-cyano-7-deazaguanine synthase: queC (DESU86_0228).
8) 7-Cyano-7-carbaguanine => 7-Aminomethyl-7-carbaguanine. 7-Aminomethyl-7-carbaguanine + 2 NADP+ <=> 7-Cyano-7-carbaguanine + 2 NADPH + 2 H+ (R07605, EC 1.7.1.13). Catalysed by 7-cyano-7-deazaguanine reductase: queF (DESU86_0757).

Further reactions:
* 6-(Hydroxymethyl)-7,8-dihydropterin => 6-Hydroxymethyl-7,8-dihydropterin diphosphate. ATP + 6-(Hydroxymethyl)-7,8-dihydropterin <=> AMP + 6-Hydroxymethyl-7,8-dihydropterin diphosphate (R03503, EC 2.7.6.3). Catalysed by 2-amino-4-hydroxy-6-hydroxymethyldihydropteridine diphosphokinase: folK (DESU86_0004).
* 6-(Hydroxymethyl)-7,8-dihydropterin => Dihydropteroate. 6-(Hydroxymethyl)-7,8-dihydropterin + 4-Aminobenzoate <=> Dihydropteroate + H2O (R03066, EC 2.5.1.15). Catalysed by dihydropteroate synthase: folP (DESU86_2646).
* 6-Hydroxymethyl-7,8-dihydropterin diphosphate => Dihydropteroate. 6-Hydroxymethyl-7,8-dihydropterin diphosphate + 4-Aminobenzoate <=> Diphosphate + Dihydropteroate (R03067, EC 2.5.1.15). Catalysed by dihydropteroate synthase: folP.
* GTP => 2,5-Diamino-6-(5-phospho-D-ribosylamino)pyrimidin-4(3H)-one. GTP + 4 H2O <=> Formate + 2,5-Diamino-6-(5-phospho-D-ribosylamino)pyrimidin-4(3H)-one + 2 Orthophosphate (R00425, EC 3.5.4.25). Catalysed by 3,4-dihydroxy 2-butanone 4-phosphate synthase / GTP cyclohydrolase II: ribBA (DESU86_1242).
* GTP => (8S)-3',8-Cyclo-7,8-dihydroguanosine 5'-triphosphate. GTP + S-Adenosyl-L-methionine + Reduced acceptor <=> (8S)-3',8-Cyclo-7,8-dihydroguanosine 5'-triphosphate + 5'-Deoxyadenosine + L-Methionine + Acceptor (R09394, EC 4.1.99.22). Catalysed by GTP 3',8-cyclase: moaA (DESU86_3267).
* (8S)-3',8-Cyclo-7,8-dihydroguanosine 5'-triphosphate => Precursor Z. (8S)-3',8-Cyclo-7,8-dihydroguanosine 5'-triphosphate + H2O <=> Precursor Z + Diphosphate (R11372, EC 4.6.1.17). Catalysed by cyclic pyranopterin monophosphate synthase: moaC (DESU86_2269).
